One subsystem of SR_RA_Cellulose (itsamit/BovineGut), a genome-scale metabolic model of an organism or community that the file does not name: 4 reactions and 3 genes.
The model file names no subsystems; reactions are grouped by the subsystem or pathway that their identifiers have in BiGG, VMH, KEGG or MetaCyc, so a group may be only a fragment of its pathway.

reaction | equation | compartment | EC | gene rule | PMID
rxn07261 | Plasmenylethanolamine + CMP + 2 H+ <=> CDPethanolamine + 1-Alkenyl-2-acylglycerol | c0sr | 2.7.8.1 | fig|6666666.1104745.peg.2607 | -
CDPethanolamine 1 alkyl 2 acylglycerol ethanolaminephosphotransferase | 1-Alkyl-2-acylglycerol + CDPethanolamine <=> 1-Alkyl-2-acylglycerophosphoethanolamine + CMP + 2 H+ | c0sr | 2.7.8.1 | fig|6666666.1104745.peg.2607 | -
rxn07261 | Plasmenylethanolamine + CMP + 2 H+ <=> CDPethanolamine + 1-Alkenyl-2-acylglycerol | c0ra | 2.7.8.1 | fig|6666666.1104744.peg.362 or fig|6666666.1104744.peg.3300 | -
CDPethanolamine 1 alkyl 2 acylglycerol ethanolaminephosphotransferase | 1-Alkyl-2-acylglycerol + CDPethanolamine <=> 1-Alkyl-2-acylglycerophosphoethanolamine + CMP + 2 H+ | c0ra | 2.7.8.1 | fig|6666666.1104744.peg.3300 or fig|6666666.1104744.peg.362 | -

Genes: fig|6666666.1104745.peg.2607, fig|6666666.1104744.peg.362, fig|6666666.1104744.peg.3300

Subsystem: Ether lipid metabolism